Tryptophan metabolism in Saccharomyces cerevisiae S288C
Subsystem of Results_151006_Anaerobic_0.25_iMM904_NADcorrected_1127_FTHFLm_g_m_n_c (tlawrence3/Tasmanian-Devil), a genome-scale metabolic model of Saccharomyces cerevisiae S288C. It holds 4 reactions and 5 genes.
The model file names no subsystems; reactions are grouped by the subsystem or pathway that their identifiers have in BiGG, VMH, KEGG or MetaCyc, so a group may be only a fragment of its pathway.

1. L Tryptophanoxygen 2 3 oxidoreductase  decyclizing (R_TRPO2), EC 1.13.11.11, 1.13.11.52
   L_Tryptophan → L_Formylkynurenine  (cytosol)
   Genes: BNA2

2. N Formyl L kynurenine amidohydrolase (R_FKYNH), EC 3.5.1.9
   L_Formylkynurenine → L_Kynurenine + Formate  (cytosol)
   Genes: BNA7

3. Kynureninase (R_KYN), EC 3.7.1.3
   L_Kynurenine → L_Alanine + Anthranilate  (cytosol)
   Genes: BNA5

4. Tryptophan transaminase (R_TRPTA), EC 2.6.1.27
   2_Oxoglutarate + L_Tryptophan ⇌ L_Glutamate + Indolepyruvate  (cytosol)
   Genes: ARO8 or ARO9

Genes: BNA7, BNA5, BNA2, ARO8, ARO9